One subsystem of Path2Models BMID000000141578, a genome-scale metabolic model of Anaeromyxobacter dehalogenans (strain 2CP-C): 6 reactions.
The model assigns no subsystems; reactions are grouped by the KEGG pathway of their KEGG reaction, so a group may be only a fragment of its pathway. Arrows are two-way because the pipeline did not curate directions.

1. 4,5:9,10-diseco-3-hydroxy-5,9,17-trioxoandrosta-1(10),2-diene-4-oate hydrolase ( (2Z,4Z)-2-hydroxyhexa-2,4-dienoate-forming), EC 3.7.1.17
   H2O + 3-Hydroxy-5,9,17-trioxo-4,5:9,10-disecoandrosta-1(10),2-dien-4-oate <=> H(+) + 2-Hydroxy-cis-hex-2,4-dienoate + 9,17-dioxo-1,2,3,4,10,19-hexanorandrostan-5-oate  (intracellular)
   KEGG R09883

2. 3,4-Dihydroxy-9,10-secoandrosta-1,3,5(10)-triene-9,17-dione:oxygen 4,5-oxidoreductase (decyclizing), EC 1.13.11.25
   H(+) + 3-Hydroxy-5,9,17-trioxo-4,5:9,10-disecoandrosta-1(10),2-dien-4-oate <=> 3,4-dihydroxy-9,10-secoandrosta-1,3,5(10)-triene-9,17-dione + dioxygen  (intracellular)
   KEGG R04597

3. 3-hydroxy-9,10-secoandrosta-1,3,5(10)-triene-9,17-dione,FMNH2:oxygen oxidoreductase, EC 1.14.14.12
   H(+) + H2O + 3,4-dihydroxy-9,10-secoandrosta-1,3,5(10)-triene-9,17-dione + flavin mononucleotide <=> FMNH2 + dioxygen + 3-hydroxy-9,10-secoandrosta-1,3,5(10)-triene-9,17-dione  (intracellular)
   KEGG R09819

4. R09885
   3-hydroxy-9,10-secoandrosta-1,3,5(10)-triene-9,17-dione <=> 9alpha-hydroxyandrosta-1,4-diene-3,17-dione  (intracellular)
   KEGG R09885

5. androsta-1,4-diene-3,17-dione,NADH:oxygen oxidoreductase (9alpha-hydroxylating), EC 1.14.13.142
   H2O + 9alpha-hydroxyandrosta-1,4-diene-3,17-dione + NAD(+) <=> H(+) + NADH(2-) + androsta-1,4-diene-3,17-dione + dioxygen  (intracellular)
   KEGG R09860

6. androstenedione:acceptor Delta1-oxidoreductase, EC 1.3.99.4
   androstenedione + an oxidized electron acceptor <=> AH2 + androsta-1,4-diene-3,17-dione  (intracellular)
   KEGG R09884

Subsystem: Steroid degradation